BiGGr 562_61704: Cofactor and Prosthetic Group Metabolism
Organism: Escherichia coli (genome 562.61704)
5 reactions and 7 genes.
The model file names no subsystems; reactions are grouped by the subsystem or pathway that their identifiers have in BiGG, VMH, KEGG or MetaCyc, so a group may be only a fragment of its pathway.

- 5-amino-6-(D-ribitylamino)uracil + (2S)-2-hydroxy-3-oxobutyl phosphate(2-) -> 6,7-dimethyl-8-(1-D-ribityl)lumazine + 2 H2O + phosphate in the cytosol. riboflavin synthase, encoded by DLCMBDNF_03638.
- ATP(4-) + pyridoxal -> ADP(3-) + hydron + pyridoxal 5'-phosphate(2-) in the cytosol. pyridoxal kinase, encoded by DLCMBDNF_01397 or DLCMBDNF_02394.
- 2 hydron + 2 superoxide -> hydrogen peroxide + dioxygen in the cytosol. superoxide dismutase, encoded by DLCMBDNF_04687 or DLCMBDNF_02374.
- 5-(2-hydroxyethyl)-4-methylthiazole + ATP(4-) -> 4-methyl-5-(2-phosphonatooxyethyl)thiazole(2-) + ADP(3-) + hydron in the cytosol. hydroxyethylthiazole kinase, encoded by DLCMBDNF_01787.
- (R)-4'-phosphonatopantothenate(3-) + CTP(4-) + L-cysteine zwitterion -> N-[(R)-4-phosphonatopantothenoyl]-L-cysteinate(3-) + cytidine 5'-monophosphate(2-) + hydron + diphosphate(3-) in the cytosol. phosphopantothenate-cysteine ligase, encoded by DLCMBDNF_00097.

Genes: DLCMBDNF_03638, DLCMBDNF_01397, DLCMBDNF_02394, DLCMBDNF_01787, DLCMBDNF_00097, DLCMBDNF_04687, DLCMBDNF_02374